Exchange/demand reaction in Streptococcus pneumoniae GA19690
Subsystem of AGORA2 Streptococcus pneumoniae GA19690, a genome-scale metabolic model of Streptococcus pneumoniae GA19690, version 2.01. It holds 156 reactions and 109 genes.

1. Demand for ATP, Cytosolic (DM_atp_c_)
   ATP + Water -> ADP + proton + hydrogenphosphate  (cytosol)
   MetaNetX MNXR892

2. DNA replication (dreplication)
   -> DNA replication  (cytosol)
   Genes: SPAR59_RS11310 and SPAR59_RS09300 and SPAR59_RS08665 and SPAR59_RS08800 and SPAR59_RS07510 and SPAR59_RS06545 and SPAR59_RS07865 and SPAR59_RS08590 and SPAR59_RS09175 and SPAR59_RS10500 and SPAR59_RS09380 and unknown gene and SPAR59_RS07445 and SPAR59_RS13365 and SPAR59_RS13360 and SPAR59_RS07435 and SPAR59_RS07665 and SPAR59_RS12060 and SPAR59_RS11440 and SPAR59_RS08780 and SPAR59_RS12055 and unknown gene and SPAR59_RS06330

3. Protein biosynthesis (pbiosynthesis)
   -> Protein biosynthesis  (cytosol)
   Genes: SPAR59_RS08755 and SPAR59_RS04130 and SPAR59_RS04085 and SPAR59_RS10930 and SPAR59_RS10495 and SPAR59_RS13410 and SPAR59_RS04060 and SPAR59_RS04100 and SPAR59_RS04115 and SPAR59_RS09520 and SPAR59_RS04070 and SPAR59_RS09550 and SPAR59_RS06915 and SPAR59_RS04475 and SPAR59_RS04065 and SPAR59_RS10915 and SPAR59_RS11065 and SPAR59_RS04885 and SPAR59_RS04125 and unknown gene and SPAR59_RS10220 and SPAR59_RS04140 and SPAR59_RS04185 and SPAR59_RS04050 and SPAR59_RS04075 and SPAR59_RS05000 and SPAR59_RS12720 and SPAR59_RS04105 and SPAR59_RS05025 and SPAR59_RS04175 and SPAR59_RS09665 and SPAR59_RS04470 and SPAR59_RS08745 and SPAR59_RS04090 and SPAR59_RS06850 and SPAR59_RS07220 and SPAR59_RS04045 and SPAR59_RS04055 and SPAR59_RS04165 and SPAR59_RS04080 and SPAR59_RS05780 and SPAR59_RS10225 and SPAR59_RS05605 and unknown gene and SPAR59_RS04110 and SPAR59_RS06375 and SPAR59_RS04095 and SPAR59_RS09660 and SPAR59_RS05555 and SPAR59_RS06805 and SPAR59_RS11435 and SPAR59_RS05005 and SPAR59_RS04350 and SPAR59_RS10505 and SPAR59_RS04120 and SPAR59_RS05010 and SPAR59_RS04170 and SPAR59_RS04355 and SPAR59_RS03465 and SPAR59_RS06630 and SPAR59_RS06445 and SPAR59_RS04280 and SPAR59_RS09800 and SPAR59_RS13290 and SPAR59_RS04135 and SPAR59_RS07350 and (SPAR59_RS08060 or SPAR59_RS12840 or SPAR59_RS06920) and SPAR59_RS09935 and SPAR59_RS05495 and SPAR59_RS08000 and SPAR59_RS06730 and SPAR59_RS06585 and SPAR59_RS06100 and SPAR59_RS07995 and SPAR59_RS05545 and SPAR59_RS04145 and SPAR59_RS13220

4. RNA transcription (rtranscription)
   -> RNA transcription  (cytosol)
   Genes: SPAR59_RS09210 and SPAR59_RS09305 and unknown gene and SPAR59_RS10580 and SPAR59_RS06395 and SPAR59_RS12560 and SPAR59_RS12995 and SPAR59_RS12555 and SPAR59_RS09205 and SPAR59_RS04180 and SPAR59_RS05420 and unknown gene and SPAR59_RS08595

Boundary reactions, cytosol, leaves the system: 5-deoxyribose; 5-Methylthio-D-ribose; Hydroquinone; Sodium; Ubiquinol-8; teichuronic acid (GlcA + GalNac, 45 repeating unit).

Boundary reactions, cytosol, both ways: 4,5-dihydroxy-2,3-pentanedione; Produced biomass; Peptidoglycan polymer (n-1 subunits).

Boundary reactions, extracellular space, both ways: meso-2,6-Diaminoheptanedioate; 4-Aminobenzoate; 4-Amino-5-hydroxymethyl-2-methylpyrimidine; 7-Aminoclonazepam; Tyr-194 of apo-glycogenin protein (primer for glycogen synthesis); Acetate; Acetaldehyde; N-acetyl-D-glucosamine; N-acetylneuraminate; Adenine; Adenosylcobalamin; L-alanine; L-alanyl-L-aspartate; L-alanyl-L-glutamine; L-alanyl-L-glutamate; L-alanylglycine; L-alanyl-L-histidine; L-alanyl-L-leucine; L-alanyl-L-threonine; 7-Amino Nitrozepam; L-arabinose; Arbutin; L-arginine; L-asparagine; L-aspartate; Biotin; calcium(2+); Cadmium; cellobiose; L-cysteinylglycine; Chloramphenicol; Chloride; Carbon dioxide; Co2+; Cu2+; L-cysteine; Clonazepam; Gemcitabine; 2,2-Difluorodeoxyuridine; Ethanol; formaldehyde; Fe2+; Fe3+; Folate; Formate; D-Fructose; D-Galactose; galactitol; D-Glucosamine; glycolaldehyde; D-glucose; D-glucuronate; L-glutamine; L-glutamate; Glycine; Glycyl-L-asparagine; Glycyl-L-aspartate; glycine betaine; Glycerol; Gly-Cys; Glycyl-L-glutamine; Glycyl-L-glutamate; glycogen, structure 2 (glycogenin-1,6-{7[1,4-Glc], 4[1,4-Glc]}); glycogen, structure 4 (glycogenin-1,6-{2[1,4-Glc], [1,4-Glc]}); glycogen, structure 5 (glycogenin-2[1,4-Glc]); Glycylleucine; Glycyl-L-methionine; Glycylphenylalanine; Glycylproline; Glycyl-L-tyrosine; proton; Water; Hydrogen sulfide; hyaluronan; hyaluronan degradation product 1; hyaluronan biosynthesis, precursor 1; Hg2+; L-histidine; L-isoleucine; Chicory inulin; potassium; Kestose (2 fru, 1 glc inulin-type fructo-oligosaccharide); Kestopentaose (4 fru, 1 glc inulin-type fructo-oligosaccharide); Kestotetraose (3 fru, 1 glc inulin-type fructo-oligosaccharide); L-lactate; Lactulose; Lactose; L-leucine; L-lysine; Maltose; Maltohexaose; maltotriose; D-Mannose; D-Methionine; L-methionine; L-methionyl-L-alanine; L-methionine-R-sulfoxide; L-Methionine Sulfoxide; magnesium; Mn2+; D-Mannitol; Menaquinone 7; Sodium; Nicotinate; Nicotinamide; Nitrosochloramphenicol; Ammonium; NMN; Nitrate; Nitrazepam, Benzalin, Neozepam; O2; Ornithine; Lead; L-phenylalanine; Protoheme; hydrogenphosphate; (R)-Pantothenate; L-proline; Putrescine; Pyridoxine; Ubiquinone-8; Raffinose; Riboflavin; Salicin; D-glucitol; sulfate; Spermidine; Stachyose; Succinate; Sucrose; Thiamin; L-threonine; trimethylamine; Trimethylamine N-oxide; Trehalose; L-tryptophan; L-tyrosine; uracil; Urea; L-valine; Xanthine; aldehydo-D-xylose; Zinc.